Steroid hormone biosynthesis in Bacteroides xylanisolvens (metagenomic species pangenome msp_0021)
Subsystem of Gut microbiome atlas model msp_0021, a genome-scale metabolic model of Bacteroides xylanisolvens (metagenomic species pangenome msp_0021). It holds 10 reactions.
The model file names no subsystems; reactions are grouped by the subsystem or pathway that their identifiers have in BiGG, VMH, KEGG or MetaCyc, so a group may be only a fragment of its pathway.

- NADPH + H+ + Progesterone → NADP + 5alpha-Pregnane-3,20-dione in the cytosol. 5alpha-pregnane-3,20-dione:NADP+ 5-oxidoreductase (EC 1.3.1.30), no gene assigned.
- H2O + Dehydroepiandrosterone sulfate → Sulfate + H+ + DHA in the cytosol. 3beta-Hydroxyandrost-5-en-17-one 3-sulfate sulfohydrolase (EC 3.1.6.2), no gene assigned.
- Sulfate + Cholesterol ⇌ H2O + Cholesterol sulfate in the cytosol. Cholesterol-sulfate sulfohydrolase (EC 3.1.6.2), no gene assigned.
- Sulfate + Pregnenolone ⇌ H2O + Pregnenolone sulfate in the cytosol. Pregnenolone-sulfate sulfohydrolase (EC 3.1.6.2), no gene assigned.
- H2O + Estrone 3-sulfate → Sulfate + H+ + Estrone in the cytosol. Estrone 3-sulfate sulfohydrolase (EC 3.1.6.1), no gene assigned.
- NADH + H+ + Urocortisone → NAD + Cortolone in the cytosol. Cortolone:NAD+ oxidoreductase (EC 1.1.1.53), no gene assigned.
- NADH + H+ + Urocortisol → NAD + Cortol in the cytosol. Cortol:NAD+ oxidoreductase (EC 1.1.1.53), no gene assigned.
- NADH + H+ + 5beta-Pregnane-3alpha,21-diol-11,20-dione → NAD + 3alpha,20alpha,21-Trihydroxy-5beta-pregnane-11-one in the cytosol. 3alpha,20alpha,21-Trihydroxy-5beta-pregnane-11-one:NAD+ (EC 1.1.1.53), no gene assigned.
- NADH + H+ + 3alpha-Hydroxy-5beta-pregnane-20-one → NAD + Diol in the cytosol. Pregnanediol:NAD+ oxidoreductase (EC 1.1.1.53), no gene assigned.
- NADPH + H+ + DOC ⇌ NADP + Allopregnane-21-ol-3,20-dione in the cytosol. 5alpha-Dihydrodeoxycorticosterone:NADP+ 5-oxidoreductase (EC 1.3.1.30), no gene assigned.